Citrobacter_portucalensis_Metacyc (JunGeng/Microbiota-D3): C4 photosynthetic carbon assimilation cycle, NAD-ME type
Organism: Citrobacter portucalensis
6 reactions and 8 genes.

reaction | equation | compartment | EC | gene rule | PMID
carbonic anhydrase;carbonate dehydratase;beta-carbonic anhydrase | hydrogencarbonate + H+ ⇌ CO2 + H2O | system | 4.2.1.1 | LY264_RS05520 [WP_003826059.1] | 2433278
alanine aminotransferase;alanine:2-oxoglutarate aminotransferase;alanine transaminase;glutamatemdashpyruvate aminotransferase;L-alanine:2-oxoglutarate aminotransferase | 2-oxoglutarate + L-alanine ⇌ L-glutamate + pyruvate | system | 2.6.1.2 | alaA [WP_003028082.1] or WP_008785386.1 | -
aspartate aminotransferase;aspartate transaminase | 2-oxoglutarate + L-aspartate ⇌ L-glutamate + oxaloacetate | system | 2.6.1.1 | WP_048235707.1 | -
malate dehydrogenase;malate dehydrogenase (NAD-linked);malate dehydrogenase (NAD) | (S)-malate + NAD+ ⇌ NADH + oxaloacetate + H+ | system | 1.1.1.37 | mdh [WP_008785953.1] | -
malic enzyme (NAD);malate dehydrogenase;malate dehydrogenase, NAD-requiring;NAD+-dependent malate dehydrogenase | (S)-malate + NAD+ → CO2 + NADH + pyruvate | system | 1.1.1.38 | maeA [WP_003833011.1] or WP_079933970.1 | -
phosphoenolpyruvate carboxylase | hydrogencarbonate + phosphoenolpyruvate → oxaloacetate + phosphate | system | 4.1.1.31 | WP_003825139.1 | -

Genes: LY264_RS05520, alaA, WP_008785386.1, WP_048235707.1, maeA, WP_079933970.1, WP_003825139.1, mdh